Glucosinolate biosynthesis in Methanosarcina mazei Tuc01
Subsystem of Path2Models BMID000000142547, a genome-scale metabolic model of Methanosarcina mazei Tuc01. It holds 3 reactions and 1 gene.
The model assigns no subsystems; reactions are grouped by the KEGG pathway of their KEGG reaction, so a group may be only a fragment of its pathway. Arrows are two-way because the pipeline did not curate directions.

reaction | equation | compartment | EC | gene rule | PMID
MNXR32586_i: L-Valine:2-oxoglutarate aminotransferase | 3-methyl-2-oxobutanoate + L-glutamate <=> L-valine zwitterion + 2-oxoglutarate | intracellular | 2.6.1.42, 2.6.1.6 | ilvE [MmTuc01_1072] | -
MNXR31743_i: L-Isoleucine:2-oxoglutarate aminotransferase | 2-oxoglutarate + L-isoleucine zwitterion <=> (S)-3-methyl-2-oxovalerate + L-glutamate | intracellular | 2.6.1.42, 2.6.1.67 | ilvE [MmTuc01_1072] | -
MNXR31792_i: L-Leucine:2-oxoglutarate aminotransferase | 4-methyl-2-oxopentanoate + L-glutamate <=> L-leucine zwitterion + 2-oxoglutarate | intracellular | 2.6.1.42, 2.6.1.6, 2.6.1.67 | ilvE [MmTuc01_1072] | -